AspWSBS2006 (maureencarey/paradigm): Nucleotides
Organism: an organism or community that the file does not name
7 reactions and 5 genes.
The model file names no subsystems; reactions are grouped by the subsystem or pathway that their identifiers have in BiGG, VMH, KEGG or MetaCyc, so a group may be only a fragment of its pathway.

- ATP + H+ + Sulfate => Adenosine 5'-phosphosulfate + Diphosphate in the cytosol. Sulfate adenylyltransferase (EC 2.7.7.4), encoded by A8A55_0679-t41_1-p1 or A8A55_1250-t41_1-p1.
- CMP + CTP => 2 CDP in the cytosol. Adenylate kinase, encoded by A8A55_1576-t41_1-p1.
- ATP + DIDP; 2'-deoxyinosine-5'-diphosphate(3-) => ADP + DITP(4-) in the cytosol. Nucleoside-diphosphate kinase (ATP dIDP) (EC 2.7.4.6), encoded by A8A55_1437-t41_1-p1.
- H2O + IDP => H+ + IMP + Phosphate in the cytosol. IDP-apyrase (EC 3.6.1.64, 3.6.1.5, 3.6.1.6), encoded by A8A55_1870-t41_1-p1.
- DAMP + DATP => 2 DADP in the cytosol. Adenylate kinase (d form), encoded by A8A55_1576-t41_1-p1.
- CTP + DCMP => CDP + DCDP in the cytosol. Adenylate kinase, encoded by A8A55_1576-t41_1-p1.
- GDP + H2O => GMP + H+ + Phosphate in the extracellular space. Nucleoside-diphosphatase (GDP), extracellular (EC 3.6.1.42, 3.6.1.5, 3.6.1.6), no gene assigned.